One subsystem of AGORA2 Acinetobacter baumannii AB 2007 16 25 01 7, a genome-scale metabolic model of Acinetobacter baumannii AB 2007 16 25 01 7, version 2.01: 9 reactions and 8 genes.

1. Ferrochelatase, Cytosol
   Fe2+ + Protoporphyrin => 2 H+ + Protoheme  (cytosol)
   Genes: B749_RS0106280

2. Heme O synthase, EC 2.5.1.-
   Farnesyl diphosphate + H2O + Protoheme => Heme O + Diphosphate  (cytosol)
   Genes: B749_RS0112305

3. glutamate-1-semialdehyde aminotransferase, EC 5.4.3.8
   L-Glutamate 1-semialdehyde <=> 5-Amino-4-oxopentanoate  (cytosol)
   Genes: B749_RS0103740

4. Porphobilinogen Synthase, EC 4.2.1.24
   2 5-Amino-4-oxopentanoate => 2 H2O + H+ + Porphobilinogen  (cytosol)
   Genes: B749_RS0107650

5. Hydroxymethylbilane Synthase, EC 2.5.1.61, 4.3.1.8
   H2O + 4 Porphobilinogen => Hydroxymethylbilane + 4 Ammonium  (cytosol)
   Genes: B749_RS0100100

6. Uroporphyrinogen-Iii Synthase, EC 4.2.1.75
   Hydroxymethylbilane => H2O + Uroporphyrinogen III  (cytosol)
   Genes: B749_RS0100095

7. Uroporphyrinogen Decarboxylase (Uroporphyrinogen Iii), EC 4.1.1.37
   4 H+ + Uroporphyrinogen III => 4 CO2 + Coproporphyrinogen III  (cytosol)
   Genes: B749_RS0104195

8. Coproporphyrinogen Oxidase (O2 Required), EC 1.3.3.3
   Coproporphyrinogen III + 2 H+ + O2 => 2 CO2 + 2 H2O + Protoporphyrinogen IX  (cytosol)
   Genes: B749_RS0116185

9. uroporphyrinogen decarboxylase (uroporphyrinogen I), EC 4.1.1.37
   UroporphyrinogenI + 4 H+ => 4 CO2 + Coproporphyrinogen I  (cytosol)
   Genes: B749_RS0104195

Genes: B749_RS0116185, B749_RS0106280, B749_RS0103740, B749_RS0112305, B749_RS0100100, B749_RS0107650, B749_RS0100095, B749_RS0104195

Subsystem: Heme synthesis